One subsystem of Path2Models BMID000000142811, a genome-scale metabolic model of Chlamydia trachomatis L2/434/Bu(f): 10 reactions and 9 genes.
The model assigns no subsystems; reactions are grouped by the KEGG pathway of their KEGG reaction, so a group may be only a fragment of its pathway. Arrows are two-way because the pipeline did not curate directions.

1. protoheme ferro-lyase (protoporphyrin-forming), EC 4.99.1.1
   2 H(+) + heme b <=> Fe(2+) + Protoporphyrin  (intracellular)
   Genes: MetaCyc_GJU4_515_MONOMER

2. protoporphyrinogen-IX:oxygen oxidoreductase, EC 1.3.3.4
   3 hydrogen peroxide + Protoporphyrin <=> protoporphyrinogen(2-) + 3 dioxygen  (intracellular)
   Genes: MetaCyc_GJU4_790_MONOMER

3. Coproporphyrinogen:oxygen oxidoreductase(decarboxylating), EC 1.3.3.3
   2 H(+) + dioxygen + coproporphyrinogen III(4-) <=> 2 CO(2) + 2 H2O + protoporphyrinogen(2-)  (intracellular)
   Genes: MetaCyc_GJU4_791_MONOMER

4. coproporphyrinogen-III:S-adenosyl-L-methionine oxidoreductase(decarboxylating), EC 1.3.99.22
   2 CO(2) + 2 5'-deoxyadenosine + protoporphyrinogen(2-) + 2 L-methionine zwitterion <=> 2 S-adenosyl-L-methionine + coproporphyrinogen III(4-)  (intracellular)
   Genes: MetaCyc_GJU4_55_MONOMER

5. Uroporphyrinogen-III carboxy-lyase, EC 4.1.1.37
   4 H(+) + uroporphyrinogen III(8-) <=> 4 CO(2) + coproporphyrinogen III(4-)  (intracellular)
   Genes: MetaCyc_GJU4_792_MONOMER

6. Uroporphyrinogen I carboxy-lyase, EC 4.1.1.37
   4 H(+) + uroporphyrinogen I <=> 4 CO(2) + coproporphyrinogen I  (intracellular)
   Genes: MetaCyc_GJU4_792_MONOMER

7. 5-aminolevulinate hydro-lyase (adding 5-aminolevulinate and cyclizing; porphobilinogen-forming), EC 4.2.1.24
   H(+) + 2 H2O + porphobilinogen(1-) <=> 2 5-aminolevulinate  (intracellular)
   Genes: MetaCyc_GJU4_667_MONOMER

8. (S)-4-Amino-5-oxopentanoate 4,5-aminomutase, EC 5.4.3.8
   5-aminolevulinate <=> (S)-4-amino-5-oxopentanoic acid zwitterion  (intracellular)
   Genes: MetaCyc_GJU4_221_MONOMER

9. L-glutamate-semialdehyde: NADP+ oxidoreductase(L-glutamyl-tRNA(Glu)-forming), EC 1.2.1.70
   H(+) + NADPH + L-glutamyl-tRNA(Glu) <=> (S)-4-amino-5-oxopentanoic acid zwitterion + NADP(+) + tRNA(Glu)  (intracellular)
   Genes: MetaCyc_GJU4_699_MONOMER

10. L-glutamate:tRNA(Glu) ligase (AMP-forming), EC 6.1.1.17, 6.1.1.24
   ATP + L-glutamate + tRNA(Glu) <=> diphosphate(3-) + AMP + L-glutamyl-tRNA(Glu)  (intracellular)
   Genes: MetaCyc_GJU4_472_MONOMER

Genes: MetaCyc_GJU4_515_MONOMER, MetaCyc_GJU4_472_MONOMER, MetaCyc_GJU4_221_MONOMER, MetaCyc_GJU4_55_MONOMER, MetaCyc_GJU4_792_MONOMER, MetaCyc_GJU4_791_MONOMER, MetaCyc_GJU4_790_MONOMER, MetaCyc_GJU4_699_MONOMER, MetaCyc_GJU4_667_MONOMER

Subsystem: Porphyrin and chlorophyll metabolism